A KEGG organism pathway
Organism: Sulfurospirillum multivorans (Prokaryotes > Bacteria > Campylobacterota > Sulfurospirillum)
Genes are placed on KEGG's reference pathway by orthology. The organism may not use every step.

Reaction sequence 1:
1. Pyruvate => (S)-2-Acetolactate. (S)-2-Acetolactate + CO2 <=> 2 Pyruvate (R00226, EC 2.2.1.6). Catalysed by acetolactate synthase I/II/III large subunit: ilvI (SMUL_1643); acetolactate synthase I/III small subunit: ilvH (SMUL_1644).
2. (S)-2-Acetolactate <=> 3-Hydroxy-3-methyl-2-oxobutanoic acid (R05071, EC 1.1.1.86). Catalysed by ketol-acid reductoisomerase: ilvC (SMUL_1103).
3. 3-Hydroxy-3-methyl-2-oxobutanoic acid => (R)-2,3-Dihydroxy-3-methylbutanoate. (R)-2,3-Dihydroxy-3-methylbutanoate + NADP+ <=> 3-Hydroxy-3-methyl-2-oxobutanoic acid + NADPH + H+ (R04440, EC 1.1.1.86). Catalysed by ketol-acid reductoisomerase: ilvC.
Alternative to steps 2-3: (S)-2-Acetolactate => (R)-2,3-Dihydroxy-3-methylbutanoate. (R)-2,3-Dihydroxy-3-methylbutanoate + NADP+ <=> (S)-2-Acetolactate + NADPH + H+ (R04439, EC 1.1.1.86). Catalysed by ketol-acid reductoisomerase: ilvC.
4. (R)-2,3-Dihydroxy-3-methylbutanoate => 3-Methyl-2-oxobutanoic acid. (R)-2,3-Dihydroxy-3-methylbutanoate <=> 3-Methyl-2-oxobutanoic acid + H2O (R04441, EC 4.2.1.9). Catalysed by dihydroxy-acid dehydratase: ilvD (SMUL_0089).
5. 3-Methyl-2-oxobutanoic acid <=> L-Valine. L-Valine + 2-Oxoglutarate <=> 3-Methyl-2-oxobutanoic acid + L-Glutamate (R01214, EC 2.6.1.42). Catalysed by branched-chain amino acid aminotransferase: ilvE (SMUL_0241).
6. New starting compound: 2-Oxobutanoate => (S)-2-Aceto-2-hydroxybutanoate. Pyruvate + 2-Oxobutanoate <=> (S)-2-Aceto-2-hydroxybutanoate + CO2 (R08648, EC 2.2.1.6). Catalysed by acetolactate synthase I/II/III large subunit: ilvI; acetolactate synthase I/III small subunit: ilvH.
7. (S)-2-Aceto-2-hydroxybutanoate <=> (R)-3-Hydroxy-3-methyl-2-oxopentanoate (R05069, EC 1.1.1.86). Catalysed by ketol-acid reductoisomerase: ilvC.
8. (R)-3-Hydroxy-3-methyl-2-oxopentanoate => (R)-2,3-Dihydroxy-3-methylpentanoate. (R)-2,3-Dihydroxy-3-methylpentanoate + NADP+ <=> (R)-3-Hydroxy-3-methyl-2-oxopentanoate + NADPH + H+ (R05068, EC 1.1.1.86). Catalysed by ketol-acid reductoisomerase: ilvC.
9. (R)-2,3-Dihydroxy-3-methylpentanoate => (S)-3-Methyl-2-oxopentanoic acid. (R)-2,3-Dihydroxy-3-methylpentanoate <=> (S)-3-Methyl-2-oxopentanoic acid + H2O (R05070, EC 4.2.1.9). Catalysed by dihydroxy-acid dehydratase: ilvD.
10. (S)-3-Methyl-2-oxopentanoic acid <=> L-Isoleucine. L-Isoleucine + 2-Oxoglutarate <=> (S)-3-Methyl-2-oxopentanoic acid + L-Glutamate (R02199, EC 2.6.1.42). Catalysed by branched-chain amino acid aminotransferase: ilvE.

Reaction sequence 2:
1. L-Aspartate => 4-Phospho-L-aspartate. ATP + L-Aspartate <=> ADP + 4-Phospho-L-aspartate (R00480, EC 2.7.2.4). Catalysed by aspartate kinase: lysC (SMUL_1959).
2. 4-Phospho-L-aspartate => L-Aspartate 4-semialdehyde. L-Aspartate 4-semialdehyde + Orthophosphate + NADP+ <=> 4-Phospho-L-aspartate + NADPH + H+ (R02291, EC 1.2.1.11). Catalysed by aspartate-semialdehyde dehydrogenase: asd (SMUL_0401).
3. L-Aspartate 4-semialdehyde => (2S,4S)-4-Hydroxy-2,3,4,5-tetrahydrodipicolinate. L-Aspartate 4-semialdehyde + Pyruvate <=> (2S,4S)-4-Hydroxy-2,3,4,5-tetrahydrodipicolinate + H2O (R10147, EC 4.3.3.7). Catalysed by 4-hydroxy-tetrahydrodipicolinate synthase: dapA (SMUL_1470).
4. (2S,4S)-4-Hydroxy-2,3,4,5-tetrahydrodipicolinate => 2,3,4,5-Tetrahydrodipicolinate. 2,3,4,5-Tetrahydrodipicolinate + NAD+ + H2O <=> (2S,4S)-4-Hydroxy-2,3,4,5-tetrahydrodipicolinate + NADH + H+ (R04198, EC 1.17.1.8). Catalysed by 4-hydroxy-tetrahydrodipicolinate reductase: dapB (SMUL_0234). Alternatively: 2,3,4,5-Tetrahydrodipicolinate + NADP+ + H2O <=> (2S,4S)-4-Hydroxy-2,3,4,5-tetrahydrodipicolinate + NADPH + H+ (R04199, EC 1.17.1.8). Catalysed by 4-hydroxy-tetrahydrodipicolinate reductase: dapB.
5. 2,3,4,5-Tetrahydrodipicolinate => N-Succinyl-2-L-amino-6-oxoheptanedioate. Succinyl-CoA + 2,3,4,5-Tetrahydrodipicolinate + H2O <=> CoA + N-Succinyl-2-L-amino-6-oxoheptanedioate (R04365, EC 2.3.1.117). Catalysed by 2,3,4,5-tetrahydropyridine-2,6-dicarboxylate N-succinyltransferase: dapD (SMUL_2401).
6. N-Succinyl-2-L-amino-6-oxoheptanedioate => N-Succinyl-LL-2,6-diaminoheptanedioate. N-Succinyl-LL-2,6-diaminoheptanedioate + 2-Oxoglutarate <=> N-Succinyl-2-L-amino-6-oxoheptanedioate + L-Glutamate (R04475, EC 2.6.1.17). Catalysed by acetylornithine/N-succinyldiaminopimelate aminotransferase: argD (SMUL_1115).
7. N-Succinyl-LL-2,6-diaminoheptanedioate => LL-2,6-Diaminoheptanedioate. N-Succinyl-LL-2,6-diaminoheptanedioate + H2O <=> Succinate + LL-2,6-Diaminoheptanedioate (R02734, EC 3.5.1.18). Catalysed by succinyl-diaminopimelate desuccinylase: dapE (SMUL_0665).
8. LL-2,6-Diaminoheptanedioate <=> meso-2,6-Diaminoheptanedioate (R02735, EC 5.1.1.7). Catalysed by diaminopimelate epimerase: dapF (SMUL_0126).
9. meso-2,6-Diaminoheptanedioate => L-Lysine. meso-2,6-Diaminoheptanedioate <=> L-Lysine + CO2 (R00451, EC 4.1.1.20). Catalysed by diaminopimelate decarboxylase: lysA (SMUL_0293).

Reaction sequence 3:
1. 5-Phospho-alpha-D-ribose 1-diphosphate => 1-(5-Phospho-D-ribosyl)-ATP. 1-(5-Phospho-D-ribosyl)-ATP + Diphosphate <=> ATP + 5-Phospho-alpha-D-ribose 1-diphosphate (R01071, EC 2.4.2.17). Catalysed by ATP phosphoribosyltransferase: hisG (SMUL_0764).
2. 1-(5-Phospho-D-ribosyl)-ATP => Phosphoribosyl-AMP. 1-(5-Phospho-D-ribosyl)-ATP + H2O <=> Phosphoribosyl-AMP + Diphosphate (R04035, EC 3.6.1.31). Catalysed by phosphoribosyl-AMP cyclohydrolase / phosphoribosyl-ATP pyrophosphohydrolase: hisI (SMUL_0239).
3. Phosphoribosyl-AMP => 5-(5-Phospho-D-ribosylaminoformimino)-1-(5-phosphoribosyl)-imidazole-4-carboxamide. Phosphoribosyl-AMP + H2O <=> 5-(5-Phospho-D-ribosylaminoformimino)-1-(5-phosphoribosyl)-imidazole-4-carboxamide (R04037, EC 3.5.4.19). Catalysed by phosphoribosyl-AMP cyclohydrolase / phosphoribosyl-ATP pyrophosphohydrolase: hisI.
4. 5-(5-Phospho-D-ribosylaminoformimino)-1-(5-phosphoribosyl)-imidazole-4-carboxamide <=> N-(5'-Phospho-D-1'-ribulosylformimino)-5-amino-1-(5''-phospho-D-ribosyl)-4-imidazolecarboxamide (R04640, EC 5.3.1.16). Catalysed by phosphoribosylformimino-5-aminoimidazole carboxamide ribotide isomerase: SMUL_2461.
5. N-(5'-Phospho-D-1'-ribulosylformimino)-5-amino-1-(5''-phospho-D-ribosyl)-4-imidazolecarboxamide => D-erythro-1-(Imidazol-4-yl)glycerol 3-phosphate. N-(5'-Phospho-D-1'-ribulosylformimino)-5-amino-1-(5''-phospho-D-ribosyl)-4-imidazolecarboxamide + L-Glutamine <=> D-erythro-1-(Imidazol-4-yl)glycerol 3-phosphate + 1-(5'-Phosphoribosyl)-5-amino-4-imidazolecarboxamide + L-Glutamate (R04558, EC 4.3.2.10). Catalysed by imidazole glycerol-phosphate synthase subunit HisF: SMUL_0115; imidazole glycerol-phosphate synthase subunit HisH: hisH (SMUL_2462).
6. D-erythro-1-(Imidazol-4-yl)glycerol 3-phosphate => 3-(Imidazol-4-yl)-2-oxopropyl phosphate. D-erythro-1-(Imidazol-4-yl)glycerol 3-phosphate <=> 3-(Imidazol-4-yl)-2-oxopropyl phosphate + H2O (R03457, EC 4.2.1.19). Catalysed by imidazoleglycerol-phosphate dehydratase: hisB (SMUL_0868).
7. 3-(Imidazol-4-yl)-2-oxopropyl phosphate => L-Histidinol phosphate. L-Histidinol phosphate + 2-Oxoglutarate <=> 3-(Imidazol-4-yl)-2-oxopropyl phosphate + L-Glutamate (R03243, EC 2.6.1.9). Catalysed by histidinol-phosphate aminotransferase: hisC (SMUL_0295).
8. L-Histidinol phosphate => L-Histidinol. L-Histidinol phosphate + H2O <=> L-Histidinol + Orthophosphate (R03013, EC 3.1.3.15). Catalysed by histidinol-phosphatase (PHP family): SMUL_2301.
9. L-Histidinol => L-Histidinal. L-Histidinol + NAD+ <=> L-Histidinal + NADH + H+ (R03012, EC 1.1.1.23). Catalysed by histidinol dehydrogenase: hisD (SMUL_1918).
10. L-Histidinal => L-Histidine. L-Histidinal + H2O + NAD+ <=> L-Histidine + NADH + H+ (R01163, EC 1.1.1.23). Catalysed by histidinol dehydrogenase: hisD.

Reaction sequence 4:
1. Phosphoenolpyruvate + D-Erythrose 4-phosphate => 2-Dehydro-3-deoxy-D-arabino-heptonate 7-phosphate. Phosphoenolpyruvate + D-Erythrose 4-phosphate + H2O <=> 2-Dehydro-3-deoxy-D-arabino-heptonate 7-phosphate + Orthophosphate (R01826, EC 2.5.1.54). Catalysed by 3-deoxy-7-phosphoheptulonate synthase: aroH (SMUL_1616).
2. 2-Dehydro-3-deoxy-D-arabino-heptonate 7-phosphate => 3-Dehydroquinate. 2-Dehydro-3-deoxy-D-arabino-heptonate 7-phosphate <=> 3-Dehydroquinate + Orthophosphate (R03083, EC 4.2.3.4). Catalysed by 3-dehydroquinate synthase: aroB (SMUL_1691).
3. 3-Dehydroquinate => 3-Dehydroshikimate. 3-Dehydroquinate <=> 3-Dehydroshikimate + H2O (R03084, EC 4.2.1.10). Catalysed by 3-dehydroquinate dehydratase II: aroQ (SMUL_0375).
4. 3-Dehydroshikimate => Shikimate. Shikimate + NADP+ <=> 3-Dehydroshikimate + NADPH + H+ (R02413, EC 1.1.1.25). Catalysed by shikimate dehydrogenase: aroE (SMUL_0749).
5. Shikimate => Shikimate 3-phosphate. ATP + Shikimate <=> ADP + Shikimate 3-phosphate (R02412, EC 2.7.1.71). Catalysed by shikimate kinase: aroK (SMUL_2451).
6. Shikimate 3-phosphate => 5-O-(1-Carboxyvinyl)-3-phosphoshikimate. Phosphoenolpyruvate + Shikimate 3-phosphate <=> Orthophosphate + 5-O-(1-Carboxyvinyl)-3-phosphoshikimate (R03460, EC 2.5.1.19). Catalysed by 3-phosphoshikimate 1-carboxyvinyltransferase: aroA (SMUL_0796).
7. 5-O-(1-Carboxyvinyl)-3-phosphoshikimate => Chorismate. 5-O-(1-Carboxyvinyl)-3-phosphoshikimate <=> Chorismate + Orthophosphate (R01714, EC 4.2.3.5). Catalysed by chorismate synthase: aroC (SMUL_2719).

Reaction sequence 5:
1. Chorismate => Anthranilate. Chorismate + Ammonia <=> Anthranilate + Pyruvate + H2O (R00985, EC 4.1.3.27). Catalysed by anthranilate synthase component I: trpE (SMUL_0750); anthranilate synthase component II: SMUL_2338. Alternatively: Chorismate + L-Glutamine <=> Anthranilate + Pyruvate + L-Glutamate (R00986, EC 4.1.3.27). Catalysed by anthranilate synthase component I: trpE; anthranilate synthase component II: SMUL_2338.
2. Anthranilate => N-(5-Phospho-D-ribosyl)anthranilate. N-(5-Phospho-D-ribosyl)anthranilate + Diphosphate <=> Anthranilate + 5-Phospho-alpha-D-ribose 1-diphosphate (R01073, EC 2.4.2.18). Catalysed by anthranilate phosphoribosyltransferase: trpD (SMUL_1503).
3. N-(5-Phospho-D-ribosyl)anthranilate <=> 1-(2-Carboxyphenylamino)-1-deoxy-D-ribulose 5-phosphate (R03509, EC 5.3.1.24). Catalysed by phosphoribosylanthranilate isomerase: trpF (SMUL_2244).
4. 1-(2-Carboxyphenylamino)-1-deoxy-D-ribulose 5-phosphate => Indoleglycerol phosphate. 1-(2-Carboxyphenylamino)-1-deoxy-D-ribulose 5-phosphate <=> Indoleglycerol phosphate + CO2 + H2O (R03508, EC 4.1.1.48). Catalysed by indole-3-glycerol phosphate synthase: trpC (SMUL_1628).
5. Indoleglycerol phosphate => L-Tryptophan. L-Serine + Indoleglycerol phosphate <=> L-Tryptophan + D-Glyceraldehyde 3-phosphate + H2O (R02722, EC 4.2.1.20). Catalysed by tryptophan synthase alpha chain: trpA (SMUL_0559); tryptophan synthase beta chain: trpB1 (SMUL_1055), trpB2 (SMUL_2365).

Reaction sequence 6:
1. Glycerone phosphate <=> D-Glyceraldehyde 3-phosphate. D-Glyceraldehyde 3-phosphate <=> Glycerone phosphate (R01015, EC 5.3.1.1). Catalysed by triosephosphate isomerase (TIM): tpiA (SMUL_0579).
2. D-Glyceraldehyde 3-phosphate <=> 3-Phospho-D-glyceroyl phosphate. D-Glyceraldehyde 3-phosphate + Orthophosphate + NAD+ <=> 3-Phospho-D-glyceroyl phosphate + NADH + H+ (R01061, EC 1.2.1.12). Catalysed by glyceraldehyde 3-phosphate dehydrogenase (phosphorylating): gapA (SMUL_0577).
3. 3-Phospho-D-glyceroyl phosphate <=> 3-Phospho-D-glycerate. ATP + 3-Phospho-D-glycerate <=> ADP + 3-Phospho-D-glyceroyl phosphate (R01512, EC 2.7.2.3). Catalysed by phosphoglycerate kinase: pgk (SMUL_0578).
4. 3-Phospho-D-glycerate <=> 2-Phospho-D-glycerate. 2-Phospho-D-glycerate <=> 3-Phospho-D-glycerate (R01518, EC 5.4.2.12). Catalysed by 2,3-bisphosphoglycerate-independent phosphoglycerate mutase: SMUL_2529.
5. 2-Phospho-D-glycerate <=> Phosphoenolpyruvate. 2-Phospho-D-glycerate <=> Phosphoenolpyruvate + H2O (R00658, EC 4.2.1.11). Catalysed by enolase 1/2/3: eno (SMUL_3200).
6. Phosphoenolpyruvate => Pyruvate. ATP + Pyruvate <=> ADP + Phosphoenolpyruvate (R00200, EC 2.7.1.40). Catalysed by pyruvate kinase: pyk (SMUL_0673).

Reaction sequence 7:
1. L-Aspartate => 4-Phospho-L-aspartate. Reaction R00480 (lysC), as in step 1 of reaction sequence 2.
2. 4-Phospho-L-aspartate => L-Aspartate 4-semialdehyde. Reaction R02291 (asd), as in step 2 of reaction sequence 2.
3. L-Aspartate 4-semialdehyde => L-Homoserine. L-Homoserine + NAD+ <=> L-Aspartate 4-semialdehyde + NADH + H+ (R01773, EC 1.1.1.3). Catalysed by homoserine dehydrogenase: hom (SMUL_0230). Alternatively: L-Homoserine + NADP+ <=> L-Aspartate 4-semialdehyde + NADPH + H+ (R01775, EC 1.1.1.3). Catalysed by homoserine dehydrogenase: hom.
4. L-Homoserine => O-Phospho-L-homoserine. ATP + L-Homoserine <=> ADP + O-Phospho-L-homoserine (R01771, EC 2.7.1.39). Catalysed by homoserine kinase: thrB (SMUL_0325).
5. O-Phospho-L-homoserine => L-Threonine. O-Phospho-L-homoserine + H2O <=> L-Threonine + Orthophosphate (R01466, EC 4.2.3.1). Catalysed by threonine synthase: thrC (SMUL_1933).

Reaction sequence 8:
1. L-Glutamate => N-Acetyl-L-glutamate. Acetyl-CoA + L-Glutamate <=> CoA + N-Acetyl-L-glutamate (R00259, EC 2.3.1.1). Catalysed by amino-acid N-acetyltransferase: SMUL_0873; glutamate N-acetyltransferase / amino-acid N-acetyltransferase: argJ (SMUL_2247).
2. N-Acetyl-L-glutamate => N-Acetyl-L-glutamate 5-phosphate. ATP + N-Acetyl-L-glutamate <=> ADP + N-Acetyl-L-glutamate 5-phosphate (R02649, EC 2.7.2.8). Catalysed by acetylglutamate kinase: argB (SMUL_1932).
3. N-Acetyl-L-glutamate 5-phosphate => N-Acetyl-L-glutamate 5-semialdehyde. N-Acetyl-L-glutamate 5-semialdehyde + Orthophosphate + NADP+ <=> N-Acetyl-L-glutamate 5-phosphate + NADPH + H+ (R03443, EC 1.2.1.38). Catalysed by N-acetyl-gamma-glutamyl-phosphate reductase: argC (SMUL_0278).
4. N-Acetyl-L-glutamate 5-semialdehyde => N-Acetylornithine. N-Acetylornithine + 2-Oxoglutarate <=> N-Acetyl-L-glutamate 5-semialdehyde + L-Glutamate (R02283, EC 2.6.1.11). Catalysed by acetylornithine/N-succinyldiaminopimelate aminotransferase: argD.
5. N-Acetylornithine => L-Ornithine. N-Acetylornithine + L-Glutamate <=> L-Ornithine + N-Acetyl-L-glutamate (R02282, EC 2.3.1.35). Catalysed by glutamate N-acetyltransferase / amino-acid N-acetyltransferase: argJ.

Reaction sequence 9:
1. D-Fructose 6-phosphate + D-Glyceraldehyde 3-phosphate <=> D-Erythrose 4-phosphate + D-Xylulose 5-phosphate (R01067, EC 2.2.1.1). Catalysed by transketolase: SMUL_2669.
2. D-Erythrose 4-phosphate + D-Fructose 6-phosphate <=> Sedoheptulose 7-phosphate + D-Glyceraldehyde 3-phosphate. Sedoheptulose 7-phosphate + D-Glyceraldehyde 3-phosphate <=> D-Erythrose 4-phosphate + D-Fructose 6-phosphate (R08575, EC 2.2.1.2). Catalysed by transaldolase: tal (SMUL_0285).
3. Sedoheptulose 7-phosphate + D-Glyceraldehyde 3-phosphate <=> D-Ribose 5-phosphate + D-Xylulose 5-phosphate (R01641, EC 2.2.1.1). Catalysed by transketolase: SMUL_2669.
4. D-Xylulose 5-phosphate <=> D-Ribulose 5-phosphate. D-Ribulose 5-phosphate <=> D-Xylulose 5-phosphate (R01529, EC 5.1.3.1). Catalysed by ribulose-phosphate 3-epimerase: rpe (SMUL_2245).
5. D-Ribulose 5-phosphate <=> D-Ribose 5-phosphate. D-Ribose 5-phosphate <=> D-Ribulose 5-phosphate (R01056, EC 5.3.1.6). Catalysed by ribose 5-phosphate isomerase B: rpiB (SMUL_1058).

Reaction sequence 10:
1. Oxaloacetate + Acetyl-CoA => Citrate. Citrate + CoA <=> Acetyl-CoA + H2O + Oxaloacetate (R00351, EC 2.3.3.1, 2.3.3.5). Catalysed by citrate synthase: cisY (SMUL_3197); 2-methylcitrate synthase: SMUL_2197.
2. Citrate => Isocitrate. Citrate <=> cis-Aconitate + H2O (R01325, EC 4.2.1.3). Catalysed by aconitate hydratase 2 / 2-methylisocitrate dehydratase: acnB (SMUL_1600). Then: Isocitrate <=> cis-Aconitate + H2O (R01900, EC 4.2.1.3). Catalysed by aconitate hydratase 2 / 2-methylisocitrate dehydratase: acnB. Alternatively: Citrate <=> Isocitrate (R01324, EC 4.2.1.3). Catalysed by aconitate hydratase 2 / 2-methylisocitrate dehydratase: acnB.
3. Isocitrate => 2-Oxoglutarate. Isocitrate + NADP+ <=> Oxalosuccinate + NADPH + H+ (R01899, EC 1.1.1.42). Catalysed by isocitrate dehydrogenase: icd (SMUL_1442). Then: Oxalosuccinate <=> 2-Oxoglutarate + CO2 (R00268, EC 1.1.1.42). Catalysed by isocitrate dehydrogenase: icd. Alternatively: Isocitrate + NADP+ <=> 2-Oxoglutarate + CO2 + NADPH + H+ (R00267, EC 1.1.1.42). Catalysed by isocitrate dehydrogenase: icd.

Reaction sequence 11:
1. L-Glutamate => L-Glutamyl 5-phosphate. ATP + L-Glutamate <=> ADP + L-Glutamyl 5-phosphate (R00239, EC 2.7.2.11). Catalysed by glutamate 5-kinase: proB (SMUL_0677).
2. L-Glutamyl 5-phosphate => L-Glutamate 5-semialdehyde. L-Glutamate 5-semialdehyde + Orthophosphate + NADP+ <=> L-Glutamyl 5-phosphate + NADPH + H+ (R03313, EC 1.2.1.41). Catalysed by glutamate-5-semialdehyde dehydrogenase: proA (SMUL_1622).
3. L-Glutamate 5-semialdehyde => (S)-1-Pyrroline-5-carboxylate. L-Glutamate 5-semialdehyde <=> (S)-1-Pyrroline-5-carboxylate + H2O (R03314). Non-enzymatic.
4. (S)-1-Pyrroline-5-carboxylate => L-Proline. L-Proline + NADP+ <=> (S)-1-Pyrroline-5-carboxylate + NADPH + H+ (R01251, EC 1.5.1.2). Catalysed by pyrroline-5-carboxylate reductase: proC (SMUL_2419).

Reaction sequence 12:
1. Carbamoyl phosphate + L-Ornithine => L-Citrulline. Carbamoyl phosphate + L-Ornithine <=> Orthophosphate + L-Citrulline (R01398, EC 2.1.3.3). Catalysed by ornithine carbamoyltransferase: argF (SMUL_0534).
2. L-Citrulline + L-Aspartate => N-(L-Arginino)succinate. ATP + L-Citrulline + L-Aspartate <=> AMP + Diphosphate + N-(L-Arginino)succinate (R01954, EC 6.3.4.5). Catalysed by argininosuccinate synthase: argG (SMUL_1501).
3. N-(L-Arginino)succinate => L-Arginine + Fumarate. N-(L-Arginino)succinate <=> Fumarate + L-Arginine (R01086, EC 4.3.2.1). Catalysed by argininosuccinate lyase: argH (SMUL_0792).

Reaction sequence 13:
1. L-Serine => O-Acetyl-L-serine. L-Serine + Acetyl-CoA <=> O-Acetyl-L-serine + CoA (R00586, EC 2.3.1.30). Catalysed by serine O-acetyltransferase: SMUL_1655.
2. O-Acetyl-L-serine + Hydrogen sulfide => L-Cysteine. O-Acetyl-L-serine + Hydrogen sulfide <=> L-Cysteine + Acetate (R00897, EC 2.5.1.47). Catalysed by cysteine synthase: cysK (SMUL_1912).

Reaction sequence 14 (genes listed for only part of it):
1. L-Aspartate => 4-Phospho-L-aspartate. Reaction R00480 (lysC), as in step 1 of reaction sequence 2.
2. 4-Phospho-L-aspartate => L-Aspartate 4-semialdehyde. Reaction R02291 (asd), as in step 2 of reaction sequence 2.
3. L-Aspartate 4-semialdehyde => L-Homoserine. Reaction R01773 (hom), as in step 3 of reaction sequence 7. Alternatively: Reaction R01775 (hom), as in step 3 of reaction sequence 7.
4. L-Homoserine => O-Succinyl-L-homoserine. Succinyl-CoA + L-Homoserine <=> CoA + O-Succinyl-L-homoserine (R01777, EC 2.3.1.46). Catalysed by homoserine O-acetyltransferase/O-succinyltransferase: metX (SMUL_0657).
5. O-Succinyl-L-homoserine => L-Cystathionine. Reaction R03260. No gene is listed for this step.
6. From the product of step 3: L-Homoserine => O-Phospho-L-homoserine. Reaction R01771 (thrB), as in step 4 of reaction sequence 7.
7. O-Phospho-L-homoserine => L-Cystathionine. Reaction R13363. No gene is listed for this step.
8. L-Cystathionine => L-Homocysteine. L-Cystathionine + H2O <=> L-Homocysteine + Ammonia + Pyruvate (R01286, EC 4.4.1.13). Catalysed by cysteine-S-conjugate beta-lyase: SMUL_2060.
9. L-Homocysteine => L-Methionine. 5-Methyltetrahydrofolate + L-Homocysteine <=> Tetrahydrofolate + L-Methionine (R00946, EC 2.1.1.13). Catalysed by 5-methyltetrahydrofolate--homocysteine methyltransferase: SMUL_2129. Alternatively: 5-Methyltetrahydropteroyltri-L-glutamate + L-Homocysteine <=> Tetrahydropteroyltri-L-glutamate + L-Methionine (R04405, EC 2.1.1.14). Catalysed by 5-methyltetrahydropteroyltriglutamate--homocysteine methyltransferase: metE (SMUL_1045).

Reaction sequence 15:
1. Chorismate <=> Prephenate (R01715, EC 5.4.99.5). Catalysed by chorismate mutase / prephenate dehydratase: pheA (SMUL_0294).
2. Prephenate => 3-(4-Hydroxyphenyl)pyruvate. Prephenate + NAD+ <=> 3-(4-Hydroxyphenyl)pyruvate + CO2 + NADH + H+ (R01728, EC 1.3.1.12). Catalysed by prephenate dehydrogenase: SMUL_0309.
3. 3-(4-Hydroxyphenyl)pyruvate => L-Tyrosine. L-Tyrosine + 2-Oxoglutarate <=> 3-(4-Hydroxyphenyl)pyruvate + L-Glutamate (R00734, EC 2.6.1.1, 2.6.1.9). Catalysed by aspartate aminotransferase: aspC (SMUL_1648); histidinol-phosphate aminotransferase: hisC.

Reaction sequence 16 (genes listed for only part of it):
1. Pyruvate => (R)-2-Methylmalate. Reaction R07399. No gene is listed for this step.
2. (R)-2-Methylmalate => 2-Methylmaleate. (R)-2-Methylmalate <=> 2-Methylmaleate + H2O (R03896, EC 4.2.1.35). Catalysed by 3-isopropylmalate/(R)-2-methylmalate dehydratase large subunit: leuC1 (SMUL_0018), leuC2 (SMUL_3228); 3-isopropylmalate/(R)-2-methylmalate dehydratase small subunit: leuD1 (SMUL_0019), leuD2 (SMUL_2157).
3. 2-Methylmaleate => D-erythro-3-Methylmalate. 2-Methylmaleate + H2O <=> D-erythro-3-Methylmalate (R03898, EC 4.2.1.35). Catalysed by 3-isopropylmalate/(R)-2-methylmalate dehydratase large subunit: leuC1, leuC2; 3-isopropylmalate/(R)-2-methylmalate dehydratase small subunit: leuD1, leuD2.
4. D-erythro-3-Methylmalate => 2-Oxobutanoate. 2-Oxobutanoate + CO2 + NADH + H+ <=> D-erythro-3-Methylmalate + NAD+ (R00994, EC 1.1.1.85). Catalysed by 3-isopropylmalate dehydrogenase: leuB (SMUL_2156).

Reaction sequence 17 (genes listed for only part of it):
1. 3-Phospho-D-glycerate <=> 3-Phosphonooxypyruvate. 3-Phospho-D-glycerate + NAD+ <=> 3-Phosphonooxypyruvate + NADH + H+ (R01513, EC 1.1.1.95). Catalysed by D-3-phosphoglycerate dehydrogenase / 2-oxoglutarate reductase: serA (SMUL_0800).
2. 3-Phosphonooxypyruvate <=> O-Phospho-L-serine. Reaction R04173. No gene is listed for this step.
3. O-Phospho-L-serine => L-Serine. O-Phospho-L-serine + H2O <=> L-Serine + Orthophosphate (R00582, EC 3.1.3.3). Catalysed by phosphoserine phosphatase: serB (SMUL_0284).

Further reactions:
L-Threonine => 2-Oxobutanoate. L-Threonine <=> 2-Oxobutanoate + Ammonia (R00996, EC 4.3.1.19). Catalysed by threonine dehydratase: tdcB (SMUL_1610).
L-Methionine => S-Adenosyl-L-methionine. Orthophosphate + Diphosphate + S-Adenosyl-L-methionine <=> ATP + L-Methionine + H2O (R00177, EC 2.5.1.6). Catalysed by S-adenosylmethionine synthetase: metK (SMUL_2262).
S-Ribosyl-L-homocysteine => L-Homocysteine. S-Ribosyl-L-homocysteine <=> (S)-4,5-Dihydroxypentane-2,3-dione + L-Homocysteine (R01291, EC 4.4.1.21). Catalysed by S-ribosylhomocysteine lyase: luxS (SMUL_2625).
D-Fructose 1,6-bisphosphate <=> D-Glyceraldehyde 3-phosphate. D-Fructose 1,6-bisphosphate <=> Glycerone phosphate + D-Glyceraldehyde 3-phosphate (R01068, EC 4.1.2.13). Catalysed by fructose-bisphosphate aldolase, class II: fba (SMUL_1920).
Prephenate => Phenylpyruvate. Prephenate <=> Phenylpyruvate + H2O + CO2 (R01373, EC 4.2.1.51). Catalysed by chorismate mutase / prephenate dehydratase: pheA.
Phenylpyruvate => L-Phenylalanine. L-Phenylalanine + 2-Oxoglutarate <=> Phenylpyruvate + L-Glutamate (R00694, EC 2.6.1.1, 2.6.1.9). Catalysed by aspartate aminotransferase: aspC; histidinol-phosphate aminotransferase: hisC.
L-Arogenate => L-Phenylalanine. L-Arogenate <=> L-Phenylalanine + H2O + CO2 (R00691, EC 4.2.1.51). Catalysed by chorismate mutase / prephenate dehydratase: pheA.
D-Ribose 5-phosphate => 5-Phospho-alpha-D-ribose 1-diphosphate. ATP + D-Ribose 5-phosphate <=> AMP + 5-Phospho-alpha-D-ribose 1-diphosphate (R01049, EC 2.7.6.1). Catalysed by ribose-phosphate pyrophosphokinase: prs (SMUL_0392).
Pyruvate => Oxaloacetate. ATP + Pyruvate + HCO3- <=> ADP + Orthophosphate + Oxaloacetate (R00344, EC 6.4.1.1). Catalysed by pyruvate carboxylase subunit A: SMUL_2577; pyruvate carboxylase subunit B: SMUL_0789.
3-Methyl-2-oxobutanoic acid => alpha-Isopropylmalate. alpha-Isopropylmalate + CoA <=> Acetyl-CoA + 3-Methyl-2-oxobutanoic acid + H2O (R01213, EC 2.3.3.13). Catalysed by 2-isopropylmalate synthase: leuA (SMUL_0973), SMUL_2455.
alpha-Isopropylmalate => (2R,3S)-3-Isopropylmalate. (2R,3S)-3-Isopropylmalate <=> alpha-Isopropylmalate (R10170, EC 4.2.1.33). Catalysed by 3-isopropylmalate/(R)-2-methylmalate dehydratase large subunit: leuC1, leuC2; 3-isopropylmalate/(R)-2-methylmalate dehydratase small subunit: leuD1, leuD2.
(2R,3S)-3-Isopropylmalate => 4-Methyl-2-oxopentanoate. (2R,3S)-3-Isopropylmalate + NAD+ <=> 4-Methyl-2-oxopentanoate + CO2 + NADH + H+ (R10052, EC 1.1.1.85). Catalysed by 3-isopropylmalate dehydrogenase: leuB.
L-Aspartate <=> Oxaloacetate. L-Aspartate + 2-Oxoglutarate <=> Oxaloacetate + L-Glutamate (R00355, EC 2.6.1.1). Catalysed by aspartate aminotransferase: aspC.
L-Glutamate => L-Glutamine. ATP + L-Glutamate + Ammonia <=> ADP + Orthophosphate + L-Glutamine (R00253, EC 6.3.1.2). Catalysed by glutamine synthetase: glnA (SMUL_2302).
L-Glutamine => L-Glutamate. 2 L-Glutamate + NADP+ <=> L-Glutamine + 2-Oxoglutarate + NADPH + H+ (R00114, EC 1.4.1.13). Catalysed by glutamate synthase (NADPH) large chain: gltB (SMUL_0701); glutamate synthase (NADPH) small chain: gltD (SMUL_0702), SMUL_1304, SMUL_1647.
Glycine <=> L-Serine. 5,10-Methylenetetrahydrofolate + Glycine + H2O <=> Tetrahydrofolate + L-Serine (R00945, EC 2.1.2.1). Catalysed by glycine hydroxymethyltransferase: glyA1 (SMUL_0753), glyA2 (SMUL_1020).
L-Serine => Pyruvate. L-Serine <=> Pyruvate + Ammonia (R00220, EC 4.3.1.17, 4.3.1.19). Catalysed by L-serine dehydratase: sdaA (SMUL_1112); threonine dehydratase: tdcB.
(S)-1-Pyrroline-5-carboxylate => L-Proline. L-Proline + NAD+ <=> (S)-1-Pyrroline-5-carboxylate + NADH + H+ (R01248, EC 1.5.1.2). Catalysed by pyrroline-5-carboxylate reductase: proC.
O-Phospho-L-serine => L-Cysteine. O-Phospho-L-serine + Hydrogen sulfide <=> L-Cysteine + Orthophosphate (R07274, EC 2.5.1.47). Catalysed by cysteine synthase: cysK.
L-Histidinol => L-Histidine. L-Histidinol + 2 NAD+ + H2O <=> L-Histidine + 2 NADH + 2 H+ (R01158, EC 1.1.1.23). Catalysed by histidinol dehydrogenase: hisD.
L-Leucine <=> 4-Methyl-2-oxopentanoate. L-Leucine + 2-Oxoglutarate <=> 4-Methyl-2-oxopentanoate + L-Glutamate (R01090, EC 2.6.1.42). Catalysed by branched-chain amino acid aminotransferase: ilvE.

Name of this pathway: Biosynthesis of amino acids - Sulfurospirillum multivorans
KEGG pathway smul01230
Class: Pathway map

Modules complete in this genome:
Valine/isoleucine biosynthesis, pyruvate => valine / 2-oxobutanoate => isoleucine (M00019)
Cysteine biosynthesis, serine => cysteine (M00021)
Shikimate pathway, phosphoenolpyruvate + erythrose-4P => chorismate (M00022)
Tryptophan biosynthesis, chorismate => tryptophan (M00023)
Histidine biosynthesis, PRPP => histidine (M00026)
Ornithine biosynthesis, glutamate => ornithine (M00028)
Citrate cycle, first carbon oxidation, oxaloacetate => 2-oxoglutarate (M00010)
Glycolysis, core module involving three-carbon compounds (M00002)
PRPP biosynthesis, ribose-5P => PRPP (M00005)
Pentose phosphate pathway, non-oxidative phase, fructose-6P => ribose-5P (M00007)
Proline biosynthesis, glutamate => proline (M00015)
Lysine biosynthesis, succinyl-DAP pathway, aspartate => lysine (M00016)
Threonine biosynthesis, aspartate => homoserine => threonine (M00018)
Isoleucine biosynthesis, threonine => 2-oxobutanoate => isoleucine (M00570)
Leucine biosynthesis, 2-oxoisovalerate => 2-oxoisocaproate (M00432)
Arginine biosynthesis, ornithine => arginine (M00844)
